Threonine and Lysine Metabolism in an organism or community that the file does not name
Subsystem of 997_or_mb1_mdr_rdr_dp_mb2_lib_bz_fix (JorgeAEP/JorgeEspejel_MasterThesis), a genome-scale metabolic model of an organism or community that the file does not name. It holds 17 reactions and 29 genes.
The model file names no subsystems; reactions are grouped by the subsystem or pathway that their identifiers have in BiGG, VMH, KEGG or MetaCyc, so a group may be only a fragment of its pathway.

- L-Aspartate + ATP <-> 4-Phospho-L-aspartate + ADP in the cytosol. Aspartate kinase (EC 2.7.2.4), encoded by HOBPFJ_02420. Rhea 23776, 23777; KEGG R00480; MetaNetX MNXR96085.
- L-Aspartate 4-semialdehyde + Nicotinamide adenine dinucleotide phosphate + Phosphate <-> 4-Phospho-L-aspartate + H+ + Nicotinamide adenine dinucleotide phosphate - reduced in the cytosol. Aspartate-semialdehyde dehydrogenase (EC 1.2.1.11), encoded by HOBPFJ_01856 or HOBPFJ_01857. Rhea 24284, 24285; KEGG R02291; MetaNetX MNXR96039.
- L-Allo-threonine + Nicotinamide adenine dinucleotide phosphate <-> L-2-Amino-3-oxobutanoate + H+ + Nicotinamide adenine dinucleotide phosphate - reduced in the cytosol. L-allo-threonine dehydrogenase (EC 1.1.1.381), encoded by HOBPFJ_04360. Rhea 30055, 30056; KEGG R10851; MetaNetX MNXR96121.
- L-2-Amino-3-oxobutanoate + H+ -> Aminoacetone + CO2 in the cytosol. L-2-amino-3-oxobutanoate decarboxylation (spontaneous) (EC 1.1.1.381), spontaneous (no gene). Rhea 25653, 25654; KEGG R03758; MetaNetX MNXR95851.
- L-Homoserine + Nicotinamide adenine dinucleotide phosphate <-> L-Aspartate 4-semialdehyde + H+ + Nicotinamide adenine dinucleotide phosphate - reduced in the cytosol. Homoserine dehydrogenase (NADPH) (EC 1.1.1.3), encoded by HOBPFJ_02648. Rhea 15761, 15762; KEGG R01775; MetaNetX MNXR100734.
- L-Aspartate 4-semialdehyde + Pyruvate -> 2,3-Dihydrodipicolinate + 2 H2O + H+ in the cytosol. Dihydrodipicolinate synthase, encoded by HOBPFJ_01067 or HOBPFJ_01190 or HOBPFJ_01304 or HOBPFJ_05235. Rhea 14845, 14846; MetaNetX MNXR125801.
- 2,3-Dihydrodipicolinate + H+ + Nicotinamide adenine dinucleotide phosphate - reduced -> Nicotinamide adenine dinucleotide phosphate + 2,3,4,5-Tetrahydrodipicolinate in the cytosol. Dihydrodipicolinate reductase (NADPH) (EC 1.3.1.26), encoded by HOBPFJ_02926. MetaNetX MNXR134418.
- H2O + Succinyl-CoA + 2,3,4,5-Tetrahydrodipicolinate -> Coenzyme A + N-Succinyl-2-L-amino-6-oxoheptanedioate in the cytosol. Tetrahydrodipicolinate succinylase (EC 2.3.1.117), encoded by HOBPFJ_05038 or HOBPFJ_05394. Rhea 17325, 17326; KEGG R04365; MetaNetX MNXR104806.
- 2-Oxoglutarate + N-Succinyl-LL-2,6-diaminoheptanedioate <-> L-Glutamate + N-Succinyl-2-L-amino-6-oxoheptanedioate in the cytosol. Succinyldiaminopimelate transaminase (EC 2.6.1.17), encoded by HOBPFJ_02260 or HOBPFJ_02430 or HOBPFJ_05042. Rhea 11960, 11961; KEGG R04475; MetaNetX MNXR104301.
- ATP + L-Homoserine -> ADP + H+ + O-Phospho-L-homoserine in the cytosol. Homoserine kinase (EC 2.7.1.39), encoded by HOBPFJ_03897. Rhea 13985, 13986; KEGG R01771; MetaNetX MNXR100737.
- H2O + O-Phospho-L-homoserine -> Phosphate + L-Threonine in the cytosol. Threonine synthase (EC 4.2.3.1), encoded by HOBPFJ_02647. Rhea 10840, 10841; KEGG R01466; MetaNetX MNXR104846.
- L-Threonine -> Acetaldehyde + Glycine in the cytosol. Threonine aldolase (EC 4.1.2.48, 4.1.2.5), encoded by HOBPFJ_02422 or HOBPFJ_03328 or HOBPFJ_04606 or HOBPFJ_05024. Rhea 19625, 19626; KEGG R00751; MetaNetX MNXR104833.
- H2O + N-Succinyl-LL-2,6-diaminoheptanedioate -> LL-2,6-Diaminoheptanedioate + Succinate in the cytosol. Succinyl-diaminopimelate desuccinylase (EC 3.5.1.18), encoded by HOBPFJ_00787 or HOBPFJ_05032. Rhea 22608, 22609; KEGG R02734; MetaNetX MNXR104300.
- LL-2,6-Diaminoheptanedioate <-> Meso-2,6-Diaminoheptanedioate in the cytosol. Diaminopimelate epimerase (EC 5.1.1.7), encoded by HOBPFJ_00297 or HOBPFJ_00586 or HOBPFJ_03608. Rhea 15393, 15394; KEGG R02735; MetaNetX MNXR97143.
- Meso-2,6-Diaminoheptanedioate + H+ -> CO2 + L-Lysine in the cytosol. Diaminopimelate decarboxylase (EC 4.1.1.20), encoded by HOBPFJ_03607. Rhea 15101, 15102; KEGG R00451; MetaNetX MNXR97141.
- H+ + L-Lysine -> 1,5-Diaminopentane + CO2 in the cytosol. Lysine decarboxylase (EC 4.1.1.18), encoded by HOBPFJ_00662 or HOBPFJ_04965. Rhea 22352, 22353; KEGG R00462; MetaNetX MNXR101256.
- L-Allo-threonine -> Acetaldehyde + Glycine in the cytosol. L-allo-Threonine Aldolase, encoded by HOBPFJ_02422 or HOBPFJ_03328 or HOBPFJ_04606 or HOBPFJ_05024.